Model Exported from COBRA Toolbox (hongzhonglu/yeast_GEM_multi_omics_analysis): Glycine, serine and threonine metabolism
Organism: Saccharomyces cerevisiae S288C
24 reactions and 20 genes.

1. aspartate kinase
   ATP + L-aspartate → 4-phospho-L-aspartate + ADP  (cytoplasm)
   Genes: HOM3 [YER052C]

2. aspartate-semialdehyde dehydrogenase
   4-phospho-L-aspartate + H+ + NADPH → L-aspartate 4-semialdehyde + NADP(+) + phosphate  (cytoplasm)
   Genes: HOM2 [YDR158W]

3. homoserine dehydrogenase (NADH)
   H+ + L-aspartate 4-semialdehyde + NADH → L-homoserine + NAD  (cytoplasm)
   Genes: HOM6 [YJR139C]

4. homoserine kinase
   ATP + L-homoserine → ADP + H+ + O-phospho-L-homoserine  (cytoplasm)
   Genes: THR1 [YHR025W]

5. threonine synthase
   H2O + O-phospho-L-homoserine → L-threonine + phosphate  (cytoplasm)
   Genes: THR4 [YCR053W]

6. L-threonine deaminase
   L-threonine → 2-oxobutanoate + ammonium  (cytoplasm)
   Genes: CHA1 [YCL064C]

7. homoserine dehydrogenase (NADP)
   H+ + L-aspartate 4-semialdehyde + NADPH → L-homoserine + NADP(+)  (cytoplasm)
   Genes: HOM6 [YJR139C]

8. L-allo-threonine dehydrogenase
   L-allothreonine + NADP(+) ⇌ H+ + L-2-amino-3-oxobutanoate + NADPH  (cytoplasm)
   Genes: ORA1 [YMR226C]

9. glycine C-acetyltransferase
   coenzyme A + L-2-amino-3-oxobutanoate → acetyl-CoA + L-glycine  (cytoplasm)

10. glycine hydroxymethyltransferase
   L-serine + THF ⇌ 5,10-methylenetetrahydrofolate + H2O + L-glycine  (cytoplasm)
   Genes: SHM2 [YLR058C]
   Note: alternative MetaNetX ID MNXR124474 (PR #220)

11. L-2-amino-3-oxobutanoate decarboxylation (spontaneous)
   H+ + L-2-amino-3-oxobutanoate → aminoacetone + carbon dioxide  (cytoplasm)

12. Aminoacetone:oxygen oxidoreductase(deaminating)(flavin-containing)
   aminoacetone + H2O + oxygen → ammonium + hydrogen peroxide + methylglyoxal  (cytoplasm)

13. L-serine dehydrogenase
   L-serine + NADP(+) → H+ + L-alpha-formylglycine + NADPH  (cytoplasm)
   Genes: ORA1 [YMR226C]

14. glycine hydroxymethyltransferase
   L-serine + THF ⇌ 5,10-methylenetetrahydrofolate + H2O + L-glycine  (cytoplasm)
   Genes: SHM1 [YBR263W]
   Note: alternative MetaNetX ID MNXR124474 (PR #220)

15. glycine cleavage system
   L-glycine + NAD + THF → 5,10-methylenetetrahydrofolate + ammonium + carbon dioxide + NADH  (cytoplasm)
   Genes: GCV3 [YAL044C] and GCV1 [YDR019C] and LPD1 [YFL018C] and GCV2 [YMR189W]

16. glycine-cleavage complex (lipoamide)
   dihydrolipoamide + NAD → H+ + lipoamide + NADH  (cytoplasm)
   Genes: (GCV3 [YAL044C] and GCV1 [YDR019C] and LPD1 [YFL018C] and GCV2 [YMR189W]) or (KGD2 [YDR148C] and LPD1 [YFL018C] and KGD1 [YIL125W])

17. phosphoglycerate dehydrogenase
   3-phosphonato-D-glycerate(3-) + NAD → 3-phospho-hydroxypyruvate + H+ + NADH  (cytoplasm)
   Genes: SER3 [YER081W] or SER33 [YIL074C]

18. phosphoserine transaminase
   3-phospho-hydroxypyruvate + L-glutamate → 2-oxoglutarate + 3-phospho-serine  (cytoplasm)
   Genes: SER1 [YOR184W]

19. phosphoglycerate dehydrogenase
   NAD + 2-hydroxyglutarate ⇌ 2-oxoglutarate + H+ + NADH  (cytoplasm)
   Genes: SER33 [YIL074C] or SER3 [YER081W]
   Note: metabolites observed in metabolomics data (PR #156)

20. phosphoserine phosphatase (L-serine)
   3-phospho-serine + H2O → L-serine + phosphate  (cytoplasm)
   Genes: SER2 [YGR208W]

21. cystathionine beta-synthase
   L-homocysteine + L-serine → H2O + L-cystathionine  (cytoplasm)
   Genes: CYS4 [YGR155W]

22. L-serine deaminase
   L-serine → ammonium + pyruvate  (cytoplasm)
   Genes: CHA1 [YCL064C]

23. acid phosphatase / phosphotransferase
   H2O + O-phospho-L-threonine → L-threonine + phosphate  (cytoplasm)

24. D-O-Phosphoserine phosphohydrolase
   H2O + O-phosphonatooxy-D-serine(2-) ⇌ phosphate + D-Serine  (cytoplasm)

Genes: HOM3, HOM2, CYS4, GCV3, GCV1, LPD1, GCV2, SHM2, SHM1, KGD2, KGD1, HOM6, THR1, ORA1, CHA1, SER3, SER33, SER2, SER1, THR4